EMBL GEMs Enterococcus cecorum SA3: Oxidative Phosphorylation
Organism: Enterococcus cecorum SA3
7 reactions and 9 genes.
The model file names no subsystems; reactions are grouped by the subsystem or pathway that their identifiers have in BiGG, VMH, KEGG or MetaCyc, so a group may be only a fragment of its pathway.

1. Calcium transport via ABC system, EC 3.6.3.8
   ATP [cytosol] + H2O [cytosol] + Calcium [extracellular space] → ADP [cytosol] + Calcium [cytosol] + H+ [cytosol] + Phosphate [cytosol]
   Genes: WP_060470714.1

2. Fumarate reductase
   Fumarate + Ubiquinol-8 → Ubiquinone-8 + Succinate  (cytosol)

3. L-Lactate dehydrogenase (ubiquinone), EC 1.1.2.3
   L-Lactate + Ubiquinone-8 → Pyruvate + Ubiquinol-8  (cytosol)
   Genes: DQL78_RS02045 and WP_047242922.1 and WP_047242923.1

4. L-Lactate dehydrogenase (menaquinone), EC 1.1.2.3
   L-Lactate + Menaquinone 8 → Menaquinol 8 + Pyruvate  (cytosol)
   Genes: DQL78_RS02045 and WP_047242922.1 and WP_047242923.1

5. NAD transhydrogenase, EC 1.6.1.3
   Nicotinamide adenine dinucleotide + Nicotinamide adenine dinucleotide phosphate - reduced → Nicotinamide adenine dinucleotide - reduced + Nicotinamide adenine dinucleotide phosphate  (cytosol)
   Genes: WP_060470297.1

6. Nitrite Reductase (NADH), EC 1.7.1.4
   5 H+ + 3 Nicotinamide adenine dinucleotide - reduced + Nitrite → 2 H2O + 3 Nicotinamide adenine dinucleotide + Ammonium  (cytosol)

7. Thioredoxin reductase (NADPH), EC 1.8.1.9
   H+ + Nicotinamide adenine dinucleotide phosphate - reduced + Oxidized thioredoxin → Nicotinamide adenine dinucleotide phosphate + Reduced thioredoxin  (cytosol)
   Genes: DQL78_RS02150 or ahpF or WP_047242085.1 or WP_047334374.1

Genes: WP_060470714.1, DQL78_RS02045, WP_047242922.1, WP_047242923.1, WP_060470297.1, DQL78_RS02150, ahpF, WP_047242085.1, WP_047334374.1